One subsystem of AGORA2 Moraxella catarrhalis 25240, a genome-scale metabolic model of Moraxella catarrhalis 25240, version 2.01: 119 reactions and 10 genes.
Reactions are grouped by the subsystem they have in other AGORA2 strains.

reaction | equation | compartment | EC | gene rule | PMID
2-methylpropionyl-ACPmalonyl-[acyl-carrier-protein] C-acyltransferase (decarboxylating) | 2-methylpropionyl-ACP,isobutyryl-ACP + H+ + Malonyl-[acyl-carrier protein] → 4-methyl-3-oxo-pentanoyl-ACP + acyl carrier protein + CO2 | cytoplasm | 2.3.1.41 | Moraxella_catarrhalis_25240__.RAST.CDS.1125 and Moraxella_catarrhalis_25240__.RAST.CDS.150 | -
4-methyl-3-oxo-pentanoyl-ACPNADP+ oxidoreductase | 4-methyl-3-oxo-pentanoyl-ACP + H+ + NADPH ⇌ 4-methyl-3-hydroxy-pentanoyl-ACP + NADP+ | cytoplasm | 1.1.1.100 | Moraxella_catarrhalis_25240__.RAST.CDS.439 or Moraxella_catarrhalis_25240__.RAST.CDS.1615 | -
acyl-[acyl-carrier-protein] synthetase  (n-C12:0) | acyl carrier protein + ATP + laurate → AMP + Dodecanoyl-ACP (n-C12:0ACP) + Diphosphate | cytoplasm | 6.2.1.20 | - | -
3-oxoacyl-[acyl-carrier-protein] synthase (n-C14:0) | Dodecanoyl-ACP (n-C12:0ACP) + H+ + Malonyl-[acyl-carrier protein] → 3-Oxotetradecanoyl-[acyl-carrier protein] + acyl carrier protein + CO2 | cytoplasm | 2.3.1.41 | (Moraxella_catarrhalis_25240__.RAST.CDS.1125 and Moraxella_catarrhalis_25240__.RAST.CDS.150) or Moraxella_catarrhalis_25240__.RAST.CDS.1856 | -
3-oxoacyl-[acyl-carrier-protein] reductase (n-C14:0) | 3-Oxotetradecanoyl-[acyl-carrier protein] + H+ + NADPH ⇌ (R)-3-Hydroxytetradecanoyl-[acyl-carrier protein] + NADP+ | cytoplasm | 1.1.1.100 | Moraxella_catarrhalis_25240__.RAST.CDS.1615 or Moraxella_catarrhalis_25240__.RAST.CDS.439 | -
3-methylbutanoyl-ACPmalonyl-[acyl-carrier-protein] C-acyltransferase (decarboxylating) | 3-methylbutanoyl-ACP,isovaleryl-ACP + H+ + Malonyl-[acyl-carrier protein] → 5-methyl-3-oxo-hexanoyl-ACP + acyl carrier protein + CO2 | cytoplasm | 2.3.1.41 | Moraxella_catarrhalis_25240__.RAST.CDS.150 and Moraxella_catarrhalis_25240__.RAST.CDS.1125 | -
5-methyl-3-oxo-hexanoyl-ACPNADP+ oxidoreductase | 5-methyl-3-oxo-hexanoyl-ACP + H+ + NADPH ⇌ 5-methyl-3-hydroxy-hexanoyl-ACP + NADP+ | cytoplasm | 1.1.1.100 | Moraxella_catarrhalis_25240__.RAST.CDS.1615 or Moraxella_catarrhalis_25240__.RAST.CDS.439 | -
5-methyl-3-hydroxy-hexanoyl-ACP hydro-lyase | 5-methyl-3-hydroxy-hexanoyl-ACP → 5-methyl-trans-hex-2-enoyl-ACP + H2O | cytoplasm | 4.2.1.59 | - | -
5-methyl-trans-hex-2-enoyl-ACPNAD+ oxidoreductase (A-specific) | 5-methyl-trans-hex-2-enoyl-ACP + H+ + NADH → 5-methyl-hexanoyl-ACP + NAD+ | cytoplasm | 1.3.1.9 | Moraxella_catarrhalis_25240__.RAST.CDS.911 | -
5-methyl-hexanoyl-ACPmalonyl-[acyl-carrier-protein] C-acyltransferase (decarboxylating) | 5-methyl-hexanoyl-ACP + H+ + Malonyl-[acyl-carrier protein] → 7-methyl-3-oxo-octanoyl-ACP + acyl carrier protein + CO2 | cytoplasm | 2.3.1.41 | Moraxella_catarrhalis_25240__.RAST.CDS.1125 and Moraxella_catarrhalis_25240__.RAST.CDS.150 | -
7-methyl-3-oxo-octanoyl-ACPNADP+ oxidoreductase | 7-methyl-3-oxo-octanoyl-ACP + H+ + NADPH ⇌ 7-methyl-3-hydroxy-octanoyl-ACP + NADP+ | cytoplasm | 1.1.1.100 | Moraxella_catarrhalis_25240__.RAST.CDS.1615 or Moraxella_catarrhalis_25240__.RAST.CDS.439 | -
7-methyl-3-hydroxy-octanoyl-ACP hydro-lyase | 7-methyl-3-hydroxy-octanoyl-ACP → 7-methyl-trans-oct-2-enoyl-ACP + H2O | cytoplasm | 4.2.1.59 | - | -
7-methyl-trans-oct-2-enoyl-ACPNAD+ oxidoreductase (A-specific) | 7-methyl-trans-oct-2-enoyl-ACP + H+ + NADH → 7-methyl-octanoyl-ACP + NAD+ | cytoplasm | 1.3.1.9 | Moraxella_catarrhalis_25240__.RAST.CDS.911 | -
7-methyl-octanoyl-ACPmalonyl-[acyl-carrier-protein] C-acyltransferase (decarboxylating) | 7-methyl-octanoyl-ACP + H+ + Malonyl-[acyl-carrier protein] → 9-methyl-3-oxo-decanoyl-ACP + acyl carrier protein + CO2 | cytoplasm | 2.3.1.41 | Moraxella_catarrhalis_25240__.RAST.CDS.150 and Moraxella_catarrhalis_25240__.RAST.CDS.1125 | -
9-methyl-3-oxo-decanoyl-ACPNADP+ oxidoreductase | 9-methyl-3-oxo-decanoyl-ACP + H+ + NADPH ⇌ 9-methyl-3-hydroxy-decanoyl-ACP + NADP+ | cytoplasm | 1.1.1.100 | Moraxella_catarrhalis_25240__.RAST.CDS.439 or Moraxella_catarrhalis_25240__.RAST.CDS.1615 | -
9-methyl-3-hydroxy-decanoyl-ACP hydro-lyase | 9-methyl-3-hydroxy-decanoyl-ACP → 9-methyl-trans-dec-2-enoyl-ACP + H2O | cytoplasm | 4.2.1.59 | - | -
9-methyl-trans-dec-2-enoyl-ACPNAD+ oxidoreductase (A-specific) | 9-methyl-trans-dec-2-enoyl-ACP + H+ + NADH → 9-methyl-decanoyl-ACP + NAD+ | cytoplasm | 1.3.1.9 | Moraxella_catarrhalis_25240__.RAST.CDS.911 | -
9-methyl-decanoyl-ACPmalonyl-[acyl-carrier-protein] C-acyltransferase (decarboxylating) | 9-methyl-decanoyl-ACP + H+ + Malonyl-[acyl-carrier protein] → 11-methyl-3-oxo-dodecanoyl-ACP + acyl carrier protein + CO2 | cytoplasm | 2.3.1.41 | Moraxella_catarrhalis_25240__.RAST.CDS.150 and Moraxella_catarrhalis_25240__.RAST.CDS.1125 | -
11-methyl-3-oxo-dodecanoyl-ACPNADP+ oxidoreductase | 11-methyl-3-oxo-dodecanoyl-ACP + H+ + NADPH ⇌ 11-methyl-3-hydroxy-dodecanoyl-ACP + NADP+ | cytoplasm | 1.1.1.100 | Moraxella_catarrhalis_25240__.RAST.CDS.1615 or Moraxella_catarrhalis_25240__.RAST.CDS.439 | -
11-methyl-3-hydroxy-dodecanoyl-ACP hydro-lyase | 11-methyl-3-hydroxy-dodecanoyl-ACP → 11-methyl-trans-dodec-2-enoyl-ACP + H2O | cytoplasm | 4.2.1.59 | - | -
11-methyl-trans-dodec-2-enoyl-ACPNAD+ oxidoreductase (A-specific) | 11-methyl-trans-dodec-2-enoyl-ACP + H+ + NADH → 11-methyl-dodecanoyl-ACP + NAD+ | cytoplasm | 1.3.1.9 | Moraxella_catarrhalis_25240__.RAST.CDS.911 | -
11-methyl-dodecanoyl-ACPmalonyl-[acyl-carrier-protein] C-acyltransferase (decarboxylating) | 11-methyl-dodecanoyl-ACP + H+ + Malonyl-[acyl-carrier protein] → 13-methyl-3-oxo-tetra-decanoyl-ACP + acyl carrier protein + CO2 | cytoplasm | 2.3.1.41 | Moraxella_catarrhalis_25240__.RAST.CDS.150 and Moraxella_catarrhalis_25240__.RAST.CDS.1125 | -
13-methyl-3-oxo-tetra-decanoyl-ACPNADP+ oxidoreductase | 13-methyl-3-oxo-tetra-decanoyl-ACP + H+ + NADPH ⇌ 13-methyl-3-hydroxy-tetra-decanoyl-ACP + NADP+ | cytoplasm | 1.1.1.100 | Moraxella_catarrhalis_25240__.RAST.CDS.439 or Moraxella_catarrhalis_25240__.RAST.CDS.1615 | -
13-methyl-3-hydroxy-tetra-decanoyl-ACP hydro-lyase | 13-methyl-3-hydroxy-tetra-decanoyl-ACP → 13-methyl-trans-tetra-dec-2-enoyl-ACP + H2O | cytoplasm | 4.2.1.59 | - | -
13-methyl-trans-tetra-dec-2-enoyl-ACPNAD+ oxidoreductase (A-specific) | 13-methyl-trans-tetra-dec-2-enoyl-ACP + H+ + NADH → 13-methyl-tetra-decanoyl-ACP + NAD+ | cytoplasm | 1.3.1.9 | Moraxella_catarrhalis_25240__.RAST.CDS.911 | -
13-methyl-tetra-decanoyl-ACPmalonyl-[acyl-carrier-protein] C-acyltransferase (decarboxylating) | 13-methyl-tetra-decanoyl-ACP + H+ + Malonyl-[acyl-carrier protein] → 15-methyl-3-oxo-hexa-decanoyl-ACP + acyl carrier protein + CO2 | cytoplasm | 2.3.1.41 | Moraxella_catarrhalis_25240__.RAST.CDS.150 and Moraxella_catarrhalis_25240__.RAST.CDS.1125 | -
15-methyl-3-oxo-hexa-decanoyl-ACPNADP+ oxidoreductase | 15-methyl-3-oxo-hexa-decanoyl-ACP + H+ + NADPH ⇌ 15-methyl-3-hydroxy-hexa-decanoyl-ACP + NADP+ | cytoplasm | 1.1.1.100 | Moraxella_catarrhalis_25240__.RAST.CDS.1615 or Moraxella_catarrhalis_25240__.RAST.CDS.439 | -
15-methyl-3-hydroxy-hexa-decanoyl-ACP hydro-lyase | 15-methyl-3-hydroxy-hexa-decanoyl-ACP → 15-methyl-trans-hexa-dec-2-enoyl-ACP + H2O | cytoplasm | 4.2.1.59 | - | -
15-methyl-trans-hexa-dec-2-enoyl-ACPNAD+ oxidoreductase (A-specific) | 15-methyl-trans-hexa-dec-2-enoyl-ACP + H+ + NADH → 15-methyl-hexa-decanoyl-ACP + NAD+ | cytoplasm | 1.3.1.9 | Moraxella_catarrhalis_25240__.RAST.CDS.911 | -
4-methyl-3-oxo-hexanoyl-ACPmalonyl-[acyl-carrier-protein] C-acyltransferase (decarboxylating) | 2-methylbutanoyl-ACP,2-methylbutyryl-ACP + H+ + Malonyl-[acyl-carrier protein] → 4-methyl-3-oxo-hexanoyl-ACP + acyl carrier protein + CO2 | cytoplasm | 2.3.1.41 | Moraxella_catarrhalis_25240__.RAST.CDS.150 and Moraxella_catarrhalis_25240__.RAST.CDS.1125 | -
4-methyl-3-oxo-hexanoyl-ACPNADP+ oxidoreductase | 4-methyl-3-oxo-hexanoyl-ACP + H+ + NADPH ⇌ 4-methyl-3-hydroxy-hexanoyl-ACP + NADP+ | cytoplasm | 1.1.1.100 | Moraxella_catarrhalis_25240__.RAST.CDS.1615 or Moraxella_catarrhalis_25240__.RAST.CDS.439 | -
4-methyl-3-hydroxy-hexanoyl-ACP hydro-lyase | 4-methyl-3-hydroxy-hexanoyl-ACP → 4-methyl-trans-hex-2-enoyl-ACP + H2O | cytoplasm | 4.2.1.59 | - | -
4-methyl-trans-hex-2-enoyl-ACPNAD+ oxidoreductase (A-specific) | 4-methyl-trans-hex-2-enoyl-ACP + H+ + NADH → 4-methyl-hexanoyl-ACP + NAD+ | cytoplasm | 1.3.1.9 | Moraxella_catarrhalis_25240__.RAST.CDS.911 | -
4-methyl-hexanoyl-ACPmalonyl-[acyl-carrier-protein] C-acyltransferase (decarboxylating) | 4-methyl-hexanoyl-ACP + H+ + Malonyl-[acyl-carrier protein] → 6-methyl-3-oxo-octanoyl-ACP + acyl carrier protein + CO2 | cytoplasm | 2.3.1.41 | Moraxella_catarrhalis_25240__.RAST.CDS.150 and Moraxella_catarrhalis_25240__.RAST.CDS.1125 | -
6-methyl-3-oxo-octanoyl-ACPNADP+ oxidoreductase | 6-methyl-3-oxo-octanoyl-ACP + H+ + NADPH ⇌ 6-methyl-3-hydroxy-octanoyl-ACP + NADP+ | cytoplasm | 1.1.1.100 | Moraxella_catarrhalis_25240__.RAST.CDS.1615 or Moraxella_catarrhalis_25240__.RAST.CDS.439 | -
6-methyl-3-hydroxy-octanoyl-ACP hydro-lyase | 6-methyl-3-hydroxy-octanoyl-ACP → 6-methyl-trans-oct-2-enoyl-ACP + H2O | cytoplasm | 4.2.1.59 | - | -
6-methyl-trans-oct-2-enoyl-ACPNAD+ oxidoreductase (A-specific) | 6-methyl-trans-oct-2-enoyl-ACP + H+ + NADH → 6-methyl-octanoyl-ACP + NAD+ | cytoplasm | 1.3.1.9 | Moraxella_catarrhalis_25240__.RAST.CDS.911 | -
6-methyl-octanoyl-ACPmalonyl-[acyl-carrier-protein] C-acyltransferase (decarboxylating) | 6-methyl-octanoyl-ACP + H+ + Malonyl-[acyl-carrier protein] → 8-methyl-3-oxo-decanoyl-ACP + acyl carrier protein + CO2 | cytoplasm | 2.3.1.41 | Moraxella_catarrhalis_25240__.RAST.CDS.150 and Moraxella_catarrhalis_25240__.RAST.CDS.1125 | -
8-methyl-3-oxo-decanoyl-ACPNADP+ oxidoreductase | 8-methyl-3-oxo-decanoyl-ACP + H+ + NADPH ⇌ 8-methyl-3-hydroxy-decanoyl-ACP + NADP+ | cytoplasm | 1.1.1.100 | Moraxella_catarrhalis_25240__.RAST.CDS.1615 or Moraxella_catarrhalis_25240__.RAST.CDS.439 | -
8-methyl-3-hydroxy-decanoyl-ACP hydro-lyase | 8-methyl-3-hydroxy-decanoyl-ACP → 8-methyl-trans-dec-2-enoyl-ACP + H2O | cytoplasm | 4.2.1.59 | - | -
8-methyl-trans-dec-2-enoyl-ACPNAD+ oxidoreductase (A-specific) | 8-methyl-trans-dec-2-enoyl-ACP + H+ + NADH → 8-methyl-decanoyl-ACP + NAD+ | cytoplasm | 1.3.1.9 | Moraxella_catarrhalis_25240__.RAST.CDS.911 | -
8-methyl-decanoyl-ACPmalonyl-[acyl-carrier-protein] C-acyltransferase (decarboxylating) | 8-methyl-decanoyl-ACP + H+ + Malonyl-[acyl-carrier protein] → 10-methyl-3-oxo-dodecanoyl-ACP + acyl carrier protein + CO2 | cytoplasm | 2.3.1.41 | Moraxella_catarrhalis_25240__.RAST.CDS.150 and Moraxella_catarrhalis_25240__.RAST.CDS.1125 | -
10-methyl-3-oxo-dodecanoyl-ACPNADP+ oxidoreductase | 10-methyl-3-oxo-dodecanoyl-ACP + H+ + NADPH ⇌ 10-methyl-3-hydroxy-dodecanoyl-ACP + NADP+ | cytoplasm | 1.1.1.100 | Moraxella_catarrhalis_25240__.RAST.CDS.439 or Moraxella_catarrhalis_25240__.RAST.CDS.1615 | -
10-methyl-3-hydroxy-dodecanoyl-ACP hydro-lyase | 10-methyl-3-hydroxy-dodecanoyl-ACP → 10-methyl-trans-dodec-2-enoyl-ACP + H2O | cytoplasm | 4.2.1.59 | - | -
10-methyl-trans-dodec-2-enoyl-ACPNAD+ oxidoreductase (A-specific) | 10-methyl-trans-dodec-2-enoyl-ACP + H+ + NADH → 10-methyl-dodecanoyl-ACP + NAD+ | cytoplasm | 1.3.1.9 | Moraxella_catarrhalis_25240__.RAST.CDS.911 | -
10-methyl-dodecanoyl-ACPmalonyl-[acyl-carrier-protein] C-acyltransferase (decarboxylating) | 10-methyl-dodecanoyl-ACP + H+ + Malonyl-[acyl-carrier protein] → 12-methyl-3-oxo-tetra-decanoyl-ACP + acyl carrier protein + CO2 | cytoplasm | 2.3.1.41 | Moraxella_catarrhalis_25240__.RAST.CDS.150 and Moraxella_catarrhalis_25240__.RAST.CDS.1125 | -
12-methyl-3-oxo-tetra-decanoyl-ACPNADP+ oxidoreductase | 12-methyl-3-oxo-tetra-decanoyl-ACP + H+ + NADPH ⇌ 12-methyl-3-hydroxy-tetra-decanoyl-ACP + NADP+ | cytoplasm | 1.1.1.100 | Moraxella_catarrhalis_25240__.RAST.CDS.439 or Moraxella_catarrhalis_25240__.RAST.CDS.1615 | -
12-methyl-3-hydroxy-tetra-decanoyl-ACP hydro-lyase | 12-methyl-3-hydroxy-tetra-decanoyl-ACP → 12-methyl-trans-tetra-dec-2-enoyl-ACP + H2O | cytoplasm | 4.2.1.59 | - | -
12-methyl-trans-tetra-dec-2-enoyl-ACPNAD+ oxidoreductase (A-specific) | 12-methyl-trans-tetra-dec-2-enoyl-ACP + H+ + NADH → 12-methyl-tetra-decanoyl-ACP + NAD+ | cytoplasm | 1.3.1.9 | Moraxella_catarrhalis_25240__.RAST.CDS.911 | -
12-methyl-tetra-decanoyl-ACPmalonyl-[acyl-carrier-protein] C-acyltransferase (decarboxylating) | 12-methyl-tetra-decanoyl-ACP + H+ + Malonyl-[acyl-carrier protein] → 14-methyl-3-oxo-hexa-decanoyl-ACP + acyl carrier protein + CO2 | cytoplasm | 2.3.1.41 | Moraxella_catarrhalis_25240__.RAST.CDS.1125 and Moraxella_catarrhalis_25240__.RAST.CDS.150 | -
14-methyl-3-oxo-hexa-decanoyl-ACPNADP+ oxidoreductase | 14-methyl-3-oxo-hexa-decanoyl-ACP + H+ + NADPH ⇌ 14-methyl-3-hydroxy-hexa-decanoyl-ACP + NADP+ | cytoplasm | 1.1.1.100 | Moraxella_catarrhalis_25240__.RAST.CDS.439 or Moraxella_catarrhalis_25240__.RAST.CDS.1615 | -
14-methyl-3-hydroxy-hexa-decanoyl-ACP hydro-lyase | 14-methyl-3-hydroxy-hexa-decanoyl-ACP → 14-methyl-trans-hexa-dec-2-enoyl-ACP + H2O | cytoplasm | 4.2.1.59 | - | -
14-methyl-trans-hexa-dec-2-enoyl-ACPNAD+ oxidoreductase (A-specific) | 14-methyl-trans-hexa-dec-2-enoyl-ACP + H+ + NADH → 14-methyl-hexa-decanoyl-ACP + NAD+ | cytoplasm | 1.3.1.9 | Moraxella_catarrhalis_25240__.RAST.CDS.911 | -
enoyl-[acyl-carrier-protein] reductase (NADH) (n-C10:0) | H+ + NADH + trans-Dec-2-enoyl-[acyl-carrier protein] → Decanoyl-ACP (n-C10:0ACP) + NAD+ | cytoplasm | 1.3.1.9 | Moraxella_catarrhalis_25240__.RAST.CDS.911 | -
3-oxoacyl-[acyl-carrier-protein] synthase (n-C12:0) | Decanoyl-ACP (n-C10:0ACP) + H+ + Malonyl-[acyl-carrier protein] → 3-Oxododecanoyl-[acyl-carrier protein] + acyl carrier protein + CO2 | cytoplasm | 2.3.1.41 | (Moraxella_catarrhalis_25240__.RAST.CDS.150 and Moraxella_catarrhalis_25240__.RAST.CDS.1125) or Moraxella_catarrhalis_25240__.RAST.CDS.1856 | -
3-oxoacyl-[acyl-carrier-protein] reductase (n-C12:0) | 3-Oxododecanoyl-[acyl-carrier protein] + H+ + NADPH ⇌ (R)-3-Hydroxydodecanoyl-[acyl-carrier protein] + NADP+ | cytoplasm | 1.1.1.100 | Moraxella_catarrhalis_25240__.RAST.CDS.439 or Moraxella_catarrhalis_25240__.RAST.CDS.1615 | -
10-methyl-trans-undec-2-enoyl-ACPNAD+ oxidoreductase (A-specific) | 10-methyl-trans-undec-2-enoyl-ACP + H+ + NADH → 10-methyl-undecanoyl-ACP + NAD+ | cytoplasm | 1.3.1.9 | Moraxella_catarrhalis_25240__.RAST.CDS.911 | -
10-methyl-undecanoyl-ACPmalonyl-[acyl-carrier-protein] C-acyltransferase (decarboxylating) | 10-methyl-undecanoyl-ACP + H+ + Malonyl-[acyl-carrier protein] → 12-methyl-3-oxo-tridecanoyl-ACP + acyl carrier protein + CO2 | cytoplasm | 2.3.1.41 | Moraxella_catarrhalis_25240__.RAST.CDS.1125 and Moraxella_catarrhalis_25240__.RAST.CDS.150 | -
12-methyl-3-oxo-tridecanoyl-ACPNADP+ oxidoreductase | 12-methyl-3-oxo-tridecanoyl-ACP + H+ + NADPH ⇌ 12-methyl-3-hydroxy-tridecanoyl-ACP + NADP+ | cytoplasm | 1.1.1.100 | Moraxella_catarrhalis_25240__.RAST.CDS.1615 or Moraxella_catarrhalis_25240__.RAST.CDS.439 | -
enoyl-[acyl-carrier-protein] reductase (NADH) (n-C12:0) | H+ + NADH + trans-Dodec-2-enoyl-[acyl-carrier protein] → Dodecanoyl-ACP (n-C12:0ACP) + NAD+ | cytoplasm | 1.3.1.9 | Moraxella_catarrhalis_25240__.RAST.CDS.911 | -
12-methyl-trans-tridec-2-enoyl-ACPNAD+ oxidoreductase (A-specific) | 12-methyl-trans-tridec-2-enoyl-ACP + H+ + NADH → 12-methyl-tridecanoyl-ACP + NAD+ | cytoplasm | 1.3.1.9 | Moraxella_catarrhalis_25240__.RAST.CDS.911 | -
12-methyl-tridecanoyl-ACPmalonyl-[acyl-carrier-protein] C-acyltransferase (decarboxylating) | 12-methyl-tridecanoyl-ACP + H+ + Malonyl-[acyl-carrier protein] → 14-methyl-3-oxo-pentadecanoyl-ACP + acyl carrier protein + CO2 | cytoplasm | 2.3.1.41 | Moraxella_catarrhalis_25240__.RAST.CDS.1125 and Moraxella_catarrhalis_25240__.RAST.CDS.150 | -
14-methyl-3-oxo-pentadecanoyl-ACPNADP+ oxidoreductase | 14-methyl-3-oxo-pentadecanoyl-ACP + H+ + NADPH ⇌ 14-methyl-3-hydroxy-pentadecanoyl-ACP + NADP+ | cytoplasm | 1.1.1.100 | Moraxella_catarrhalis_25240__.RAST.CDS.439 or Moraxella_catarrhalis_25240__.RAST.CDS.1615 | -
enoyl-[acyl-carrier-protein] reductase (NADH) (n-C14:0) | H+ + NADH + trans-Tetradec-2-enoyl-[acyl-carrier protein] → Myristoyl-ACP (n-C14:0ACP) + NAD+ | cytoplasm | 1.3.1.9 | Moraxella_catarrhalis_25240__.RAST.CDS.911 | -
3-oxoacyl-[acyl-carrier-protein] synthase (n-C16:0) | H+ + Malonyl-[acyl-carrier protein] + Myristoyl-ACP (n-C14:0ACP) → 3-Oxohexadecanoyl-[acyl-carrier protein] + acyl carrier protein + CO2 | cytoplasm | 2.3.1.41 | (Moraxella_catarrhalis_25240__.RAST.CDS.150 and Moraxella_catarrhalis_25240__.RAST.CDS.1125) or Moraxella_catarrhalis_25240__.RAST.CDS.1856 | -
3-oxoacyl-[acyl-carrier-protein] reductase (n-C16:0) | 3-Oxohexadecanoyl-[acyl-carrier protein] + H+ + NADPH ⇌ R-3-hydroxypalmitoyl-[acyl-carrier protein] + NADP+ | cytoplasm | 1.1.1.100 | Moraxella_catarrhalis_25240__.RAST.CDS.1615 or Moraxella_catarrhalis_25240__.RAST.CDS.439 | -
14-methyl-trans-pentadec-2-enoyl-ACPNAD+ oxidoreductase (A-specific) | 14-methyl-trans-pentadec-2-enoyl-ACP + H+ + NADH → 14-methyl-pentadecanoyl-ACP + NAD+ | cytoplasm | 1.3.1.9 | Moraxella_catarrhalis_25240__.RAST.CDS.911 | -
enoyl-[acyl-carrier-protein] reductase (NADH) (n-C16:0) | H+ + NADH + trans-Hexadec-2-enoyl-[acyl-carrier protein] → NAD+ + Palmitoyl-ACP (n-C16:0ACP) | cytoplasm | 1.3.1.9 | Moraxella_catarrhalis_25240__.RAST.CDS.911 | -
3-oxoacyl-[acyl-carrier-protein] synthase (n-C18:0) | H+ + Malonyl-[acyl-carrier protein] + Palmitoyl-ACP (n-C16:0ACP) → 3-Oxooctadecanoyl-[acyl-carrier protein] + acyl carrier protein + CO2 | cytoplasm | 2.3.1.41 | Moraxella_catarrhalis_25240__.RAST.CDS.1125 and Moraxella_catarrhalis_25240__.RAST.CDS.150 | -
3-oxoacyl-[acyl-carrier-protein] reductase (n-C18:0) | 3-Oxooctadecanoyl-[acyl-carrier protein] + H+ + NADPH ⇌ (R)-3-Hydroxyoctadecanoyl-[acyl-carrier protein] + NADP+ | cytoplasm | 1.1.1.100 | Moraxella_catarrhalis_25240__.RAST.CDS.1615 or Moraxella_catarrhalis_25240__.RAST.CDS.439 | -
enoyl-[acyl-carrier-protein] reductase (NADH) (n-C18:0) | H+ + NADH + trans-octadec-2-enoyl-[acyl-carrier protein] → NAD+ + Octadecanoyl-ACP (n-C18:0ACP) | cytoplasm | 1.3.1.9 | Moraxella_catarrhalis_25240__.RAST.CDS.911 | -
enoyl-[acyl-carrier-protein] reductase (NADH) (n-C4:0) | But-2-enoyl-[acyl-carrier protein] + H+ + NADH → Butyryl-ACP (n-C4:0ACP) + NAD+ | cytoplasm | 1.3.1.9 | Moraxella_catarrhalis_25240__.RAST.CDS.911 | -
3-oxoacyl-[acyl-carrier-protein] synthase (n-C6:0) | Butyryl-ACP (n-C4:0ACP) + H+ + Malonyl-[acyl-carrier protein] → 3-Oxohexanoyl-[acyl-carrier protein] + acyl carrier protein + CO2 | cytoplasm | 2.3.1.41 | (Moraxella_catarrhalis_25240__.RAST.CDS.150 and Moraxella_catarrhalis_25240__.RAST.CDS.1125) or Moraxella_catarrhalis_25240__.RAST.CDS.1856 | -
3-oxoacyl-[acyl-carrier-protein] reductase (n-C6:0) | 3-Oxohexanoyl-[acyl-carrier protein] + H+ + NADPH ⇌ (R)-3-Hydroxyhexanoyl-[acyl-carrier protein] + NADP+ | cytoplasm | 1.1.1.100 | Moraxella_catarrhalis_25240__.RAST.CDS.439 or Moraxella_catarrhalis_25240__.RAST.CDS.1615 | -
4-methyl-trans-pent-2-enoyl-ACPNAD+ oxidoreductase (A-specific) | 4-methyl-trans-pent-2-enoyl-ACP + H+ + NADH → 4-methyl-pentanoyl-ACP + NAD+ | cytoplasm | 1.3.1.9 | Moraxella_catarrhalis_25240__.RAST.CDS.911 | -
4-methyl-pentanoyl-ACPmalonyl-[acyl-carrier-protein] C-acyltransferase (decarboxylating) | 4-methyl-pentanoyl-ACP + H+ + Malonyl-[acyl-carrier protein] → 6-methyl-3-oxo-heptanoyl-ACP + acyl carrier protein + CO2 | cytoplasm | 2.3.1.41 | Moraxella_catarrhalis_25240__.RAST.CDS.150 and Moraxella_catarrhalis_25240__.RAST.CDS.1125 | -
6-methyl-3-oxo-heptanoyl-ACPNADP+ oxidoreductase | 6-methyl-3-oxo-heptanoyl-ACP + H+ + NADPH ⇌ 6-methyl-3-hydroxy-heptanoyl-ACP + NADP+ | cytoplasm | 1.1.1.100 | Moraxella_catarrhalis_25240__.RAST.CDS.1615 or Moraxella_catarrhalis_25240__.RAST.CDS.439 | -
enoyl-[acyl-carrier-protein] reductase (NADH) (n-C6:0) | H+ + NADH + trans-Hex-2-enoyl-[acyl-carrier protein] → Hexanoyl-ACP (n-C6:0ACP) + NAD+ | cytoplasm | 1.3.1.9 | Moraxella_catarrhalis_25240__.RAST.CDS.911 | -
3-oxoacyl-[acyl-carrier-protein] synthase (n-C8:0) | H+ + Hexanoyl-ACP (n-C6:0ACP) + Malonyl-[acyl-carrier protein] → 3-Oxooctanoyl-[acyl-carrier protein] + acyl carrier protein + CO2 | cytoplasm | 2.3.1.41 | (Moraxella_catarrhalis_25240__.RAST.CDS.150 and Moraxella_catarrhalis_25240__.RAST.CDS.1125) or Moraxella_catarrhalis_25240__.RAST.CDS.1856 | -
3-oxoacyl-[acyl-carrier-protein] reductase (n-C8:0) | 3-Oxooctanoyl-[acyl-carrier protein] + H+ + NADPH ⇌ (R)-3-Hydroxyoctanoyl-[acyl-carrier protein] + NADP+ | cytoplasm | 1.1.1.100 | Moraxella_catarrhalis_25240__.RAST.CDS.1615 or Moraxella_catarrhalis_25240__.RAST.CDS.439 | -
6-methyl-trans-hept-2-enoyl-ACPNAD+ oxidoreductase (A-specific) | 6-methyl-trans-hept-2-enoyl-ACP + H+ + NADH → 6-methyl-heptanoyl-ACP + NAD+ | cytoplasm | 1.3.1.9 | Moraxella_catarrhalis_25240__.RAST.CDS.911 | -
6-methyl-heptanoyl-ACPmalonyl-[acyl-carrier-protein] C-acyltransferase (decarboxylating) | 6-methyl-heptanoyl-ACP + H+ + Malonyl-[acyl-carrier protein] → 8-methyl-3-oxo-nonanoyl-ACP + acyl carrier protein + CO2 | cytoplasm | 2.3.1.41 | Moraxella_catarrhalis_25240__.RAST.CDS.150 and Moraxella_catarrhalis_25240__.RAST.CDS.1125 | -
8-methyl-3-oxo-nonanoyl-ACPNADP+ oxidoreductase | 8-methyl-3-oxo-nonanoyl-ACP + H+ + NADPH ⇌ 8-methyl-3-hydroxy-nonanoyl-ACP + NADP+ | cytoplasm | 1.1.1.100 | Moraxella_catarrhalis_25240__.RAST.CDS.439 or Moraxella_catarrhalis_25240__.RAST.CDS.1615 | -
enoyl-[acyl-carrier-protein] reductase (NADH) (n-C8:0) | H+ + NADH + trans-Oct-2-enoyl-[acyl-carrier protein] → NAD+ + Octanoyl-ACP (n-C8:0ACP) | cytoplasm | 1.3.1.9 | Moraxella_catarrhalis_25240__.RAST.CDS.911 | -
3-oxoacyl-[acyl-carrier-protein] synthase (n-C10:0) | H+ + Malonyl-[acyl-carrier protein] + Octanoyl-ACP (n-C8:0ACP) → 3-Oxodecanoyl-[acyl-carrier protein] + acyl carrier protein + CO2 | cytoplasm | 2.3.1.41 | (Moraxella_catarrhalis_25240__.RAST.CDS.150 and Moraxella_catarrhalis_25240__.RAST.CDS.1125) or Moraxella_catarrhalis_25240__.RAST.CDS.1856 | -
3-oxoacyl-[acyl-carrier-protein] reductase (n-C10:0) | 3-Oxodecanoyl-[acyl-carrier protein] + H+ + NADPH ⇌ (R)-3-Hydroxydecanoyl-[acyl-carrier protein] + NADP+ | cytoplasm | 1.1.1.100 | Moraxella_catarrhalis_25240__.RAST.CDS.439 or Moraxella_catarrhalis_25240__.RAST.CDS.1615 | -
8-methyl-trans-non-2-enoyl-ACPNAD+ oxidoreductase (A-specific) | 8-methyl-trans-non-2-enoyl-ACP + H+ + NADH → 8-methyl-nonanoyl-ACP + NAD+ | cytoplasm | 1.3.1.9 | Moraxella_catarrhalis_25240__.RAST.CDS.911 | -
8-methyl-nonanoyl-ACPmalonyl-[acyl-carrier-protein] C-acyltransferase (decarboxylating) | 8-methyl-nonanoyl-ACP + H+ + Malonyl-[acyl-carrier protein] → 10-methyl-3-oxo-undecanoyl-ACP + acyl carrier protein + CO2 | cytoplasm | 2.3.1.41 | Moraxella_catarrhalis_25240__.RAST.CDS.1125 and Moraxella_catarrhalis_25240__.RAST.CDS.150 | -
10-methyl-3-oxo-undecanoyl-ACPNADP+ oxidoreductase | 10-methyl-3-oxo-undecanoyl-ACP + H+ + NADPH ⇌ 10-methyl-3-hydroxy-undecanoyl-ACP + NADP+ | cytoplasm | 1.1.1.100 | Moraxella_catarrhalis_25240__.RAST.CDS.439 or Moraxella_catarrhalis_25240__.RAST.CDS.1615 | -
3-hydroxyacyl-CoA dehydratase (3-hydroxyisobutyryl-CoA) | 2-Methylprop-2-enoyl-CoA + H2O → (S)-3-Hydroxyisobutyryl-CoA | cytoplasm | 4.2.1.17 | Moraxella_catarrhalis_25240__.RAST.CDS.570 or Moraxella_catarrhalis_25240__.RAST.CDS.1994 | -
2-Methylprop-2-enoyl-CoA (2-Methylbut-2-enoyl-CoA) | 2-methylcrotonoyl-CoA(4-) + H2O ⇌ (2S,3S)-3-hydroxy-2-methylbutanoyl-CoA(4-) | cytoplasm | 4.2.1.17 | Moraxella_catarrhalis_25240__.RAST.CDS.570 or Moraxella_catarrhalis_25240__.RAST.CDS.1994 | -
3-hydroxyacyl-CoA dehydrogenase (2-Methylacetoacetyl-CoA) | (2S,3S)-3-hydroxy-2-methylbutanoyl-CoA(4-) + NAD+ ⇌ 2-methylacetoacetyl-CoA(4-) + H+ + NADH | cytoplasm | 1.1.1.35 | Moraxella_catarrhalis_25240__.RAST.CDS.1994 and unknown gene | -
Fatty-Acid- Coenzyme A Ligase (Tetradecanoate) | ATP + CoA + tetradecanoate (n-C14:0) → AMP + Diphosphate + Tetradecanoyl-CoA (n-C14:0CoA) | cytoplasm | 6.2.1.3 | Moraxella_catarrhalis_25240__.RAST.CDS.597 or Moraxella_catarrhalis_25240__.RAST.CDS.598 | -
C160 Fatty Acid Activation | ATP + CoA + Hexadecanoate (n-C16:0) → AMP + Palmitoyl-CoA (n-C16:0CoA) + Diphosphate | cytoplasm | 6.2.1.3 | Moraxella_catarrhalis_25240__.RAST.CDS.597 or Moraxella_catarrhalis_25240__.RAST.CDS.598 | -
Fatty-Acid- Coenzyme A Ligase (Hexadecenoate) | ATP + CoA + Hexadecenoate (n-C16:1) ⇌ AMP + Hexadecenoyl-CoA (n-C16:1CoA) + Diphosphate | cytoplasm | - | Moraxella_catarrhalis_25240__.RAST.CDS.597 or Moraxella_catarrhalis_25240__.RAST.CDS.598 | -
C180 Fatty Acid Activation | ATP + CoA + octadecanoate (n-C18:0) → AMP + Diphosphate + Stearoyl-CoA (n-C18:0CoA) | cytoplasm | 6.2.1.3 | Moraxella_catarrhalis_25240__.RAST.CDS.598 or Moraxella_catarrhalis_25240__.RAST.CDS.597 | -
C181 Fatty Acid Activation | ATP + CoA + octadecenoate (n-C18:1) → AMP + Octadecenoyl-CoA (n-C18:1CoA) + Diphosphate | cytoplasm | 6.2.1.3 | Moraxella_catarrhalis_25240__.RAST.CDS.598 or Moraxella_catarrhalis_25240__.RAST.CDS.597 | -
fatty-acid--CoA ligase (ANTEISO15) | ATP + CoA + Fatty acid (Anteiso-C15:0) ⇌ fa4coa,Anteiso-C15:0 CoA Anteisopentadecanoyl-CoA + AMP + Diphosphate | cytoplasm | 6.2.1.3 | Moraxella_catarrhalis_25240__.RAST.CDS.597 or Moraxella_catarrhalis_25240__.RAST.CDS.598 | -
fatty-acid--CoA ligase (ANTEISO17) | ATP + CoA + Fatty acid (Anteiso-C17:0) ⇌ fa12coa,Anteiso-C17:0 CoA Anteisoheptadecanoyl-CoA + AMP + Diphosphate | cytoplasm | 6.2.1.3 | Moraxella_catarrhalis_25240__.RAST.CDS.597 or Moraxella_catarrhalis_25240__.RAST.CDS.598 | -
fatty-acid--CoA ligase (ISO14) | ATP + CoA + Fatty acid (Iso-C14:0) ⇌ AMP + fa1coa,Iso-C14:0 CoA Isotetradecanoyl-CoA + Diphosphate | cytoplasm | 6.2.1.3 | Moraxella_catarrhalis_25240__.RAST.CDS.597 or Moraxella_catarrhalis_25240__.RAST.CDS.598 | -
fatty-acid--CoA ligase (ISO15) | ATP + CoA + Fatty acid (Iso-C15:0) ⇌ AMP + fa3coa,Iso-C15:0 CoA Isopentadecanoyl-CoA + Diphosphate | cytoplasm | 6.2.1.3 | Moraxella_catarrhalis_25240__.RAST.CDS.597 or Moraxella_catarrhalis_25240__.RAST.CDS.598 | -
fatty-acid--CoA ligase (ISO16) | ATP + CoA + Fatty acid (iso-C16:0) ⇌ AMP + fa6coa,Iso-C16:0 CoA Isohexadecanoyl-CoA + Diphosphate | cytoplasm | 6.2.1.3 | Moraxella_catarrhalis_25240__.RAST.CDS.598 or Moraxella_catarrhalis_25240__.RAST.CDS.597 | -
fatty-acid--CoA ligase (ISO17) | ATP + CoA + Fatty acid (Iso-C17:0) ⇌ AMP + fa11coa, Iso-C17:0 CoA Isoheptadecanoyl-CoA + Diphosphate | cytoplasm | 6.2.1.3 | Moraxella_catarrhalis_25240__.RAST.CDS.597 or Moraxella_catarrhalis_25240__.RAST.CDS.598 | -
3-hydroxyacyl-CoA dehydrogenase (acetoacetyl-CoA) | Acetoacetyl-CoA + H+ + NADH ⇌ (S)-3-hydroxybutanoyl-CoA(4-) + NAD+ | cytoplasm | 1.1.1.35 | Moraxella_catarrhalis_25240__.RAST.CDS.1994 and unknown gene | -
3-hydroxyacyl-CoA dehydratase (3-hydroxybutanoyl-CoA) | (S)-3-hydroxybutanoyl-CoA(4-) ⇌ crotonoyl-CoA(4-) + H2O | cytoplasm | 4.2.1.17 | Moraxella_catarrhalis_25240__.RAST.CDS.1994 or Moraxella_catarrhalis_25240__.RAST.CDS.570 | -
3-hydroxyacyl-CoA dehydrogenase (3-oxohexanoyl-CoA) | 3-Oxohexanoyl-CoA + H+ + NADH ⇌ (S)-3-Hydroxyhexanoyl-CoA + NAD+ | cytoplasm | 1.1.1.35 | unknown gene and Moraxella_catarrhalis_25240__.RAST.CDS.1994 | -
3-hydroxyacyl-CoA dehydrogenase (3-oxooctanoyl-CoA) | 3-Oxooctanoyl-CoA + H+ + NADH ⇌ (S)-3-Hydroxyoctanoyl-CoA + NAD+ | cytoplasm | 1.1.1.35 | unknown gene and Moraxella_catarrhalis_25240__.RAST.CDS.1994 | -
3-hydroxyacyl-CoA dehydratase (3-hydroxyoctanoyl-CoA) | (S)-3-Hydroxyoctanoyl-CoA ⇌ H2O + trans-Oct-2-enoyl-CoA | cytoplasm | 4.2.1.17 | Moraxella_catarrhalis_25240__.RAST.CDS.570 or Moraxella_catarrhalis_25240__.RAST.CDS.1994 | -
3-hydroxyacyl-CoA dehydrogenase (3-oxodecanoyl-CoA) | 3-Oxodecanoyl-CoA + H+ + NADH ⇌ (S)-3-Hydroxydecanoyl-CoA + NAD+ | cytoplasm | 1.1.1.35 | Moraxella_catarrhalis_25240__.RAST.CDS.1994 and unknown gene | -
3-hydroxyacyl-CoA dehydratase (3-hydroxydecanoyl-CoA) | (S)-3-Hydroxydecanoyl-CoA ⇌ trans-Dec-2-enoyl-CoA + H2O | cytoplasm | 4.2.1.17 | Moraxella_catarrhalis_25240__.RAST.CDS.1994 or Moraxella_catarrhalis_25240__.RAST.CDS.570 | -
3-hydroxyacyl-CoA dehydrogenase (3-oxododecanoyl-CoA) | 3-Oxododecanoyl-CoA + H+ + NADH ⇌ (S)-3-Hydroxydodecanoyl-CoA + NAD+ | cytoplasm | 1.1.1.35 | unknown gene and Moraxella_catarrhalis_25240__.RAST.CDS.1994 | -
3-hydroxyacyl-CoA dehydratase (3-hydroxydodecanoyl-CoA) | (S)-3-Hydroxydodecanoyl-CoA ⇌ trans-Dodec-2-enoyl-CoA + H2O | cytoplasm | 4.2.1.17 | Moraxella_catarrhalis_25240__.RAST.CDS.1994 or Moraxella_catarrhalis_25240__.RAST.CDS.570 | -
3-hydroxyacyl-CoA dehydrogenase (3-oxotetradecanoyl-CoA) | 3-Oxotetradecanoyl-CoA + H+ + NADH ⇌ (S)-3-Hydroxytetradecanoyl-CoA + NAD+ | cytoplasm | 1.1.1.35 | Moraxella_catarrhalis_25240__.RAST.CDS.1994 and unknown gene | -
3-hydroxyacyl-CoA dehydratase (3-hydroxytetradecanoyl-CoA) | (S)-3-Hydroxytetradecanoyl-CoA ⇌ H2O + trans-Tetradec-2-enoyl-CoA | cytoplasm | 4.2.1.17 | Moraxella_catarrhalis_25240__.RAST.CDS.1994 or Moraxella_catarrhalis_25240__.RAST.CDS.570 | -
3-hydroxyacyl-CoA dehydrogenase (3-oxohexadecanoyl-CoA) | 3-oxopalmitoyl-CoA(4-) + H+ + NADH ⇌ (S)-3-Hydroxyhexadecanoyl-CoA + NAD+ | cytoplasm | 1.1.1.35 | Moraxella_catarrhalis_25240__.RAST.CDS.1994 and unknown gene | -
3-hydroxyacyl-CoA dehydratase (3-hydroxyhexadecanoyl-CoA) | (S)-3-Hydroxyhexadecanoyl-CoA ⇌ H2O + trans-Hexadec-2-enoyl-CoA | cytoplasm | 4.2.1.17 | Moraxella_catarrhalis_25240__.RAST.CDS.570 or Moraxella_catarrhalis_25240__.RAST.CDS.1994 | -
3-hydroxyadipyl-CoA dehydrogenase (NADH) | (3S)-3-Hydroxyadipyl-CoA + NAD+ → H+ + NADH + 3-Oxoadipyl-CoA | cytoplasm | 1.1.1.35 | unknown gene and Moraxella_catarrhalis_25240__.RAST.CDS.1994 | -
beta-ketoacyl-ACP synthase | Acetyl-ACP + H+ + Malonyl-[acyl-carrier protein] → acyl carrier protein + Acetoacetyl-ACP + CO2 | cytoplasm | 2.3.1.41 | (Moraxella_catarrhalis_25240__.RAST.CDS.1125 and Moraxella_catarrhalis_25240__.RAST.CDS.150) or Moraxella_catarrhalis_25240__.RAST.CDS.1856 | -
3-oxoacyl-[acyl-carrier-protein] reductase (n-C4:0) | Acetoacetyl-ACP + H+ + NADPH ⇌ (3R)-3-Hydroxyacyl-[acyl-carrier protein] + NADP+ | cytoplasm | 1.1.1.100 | Moraxella_catarrhalis_25240__.RAST.CDS.439 or Moraxella_catarrhalis_25240__.RAST.CDS.1615 | -

Genes: Moraxella_catarrhalis_25240__.RAST.CDS.439, Moraxella_catarrhalis_25240__.RAST.CDS.1615, Moraxella_catarrhalis_25240__.RAST.CDS.150, Moraxella_catarrhalis_25240__.RAST.CDS.1125, Moraxella_catarrhalis_25240__.RAST.CDS.1856, Moraxella_catarrhalis_25240__.RAST.CDS.911, Moraxella_catarrhalis_25240__.RAST.CDS.1994, Moraxella_catarrhalis_25240__.RAST.CDS.570, Moraxella_catarrhalis_25240__.RAST.CDS.597, Moraxella_catarrhalis_25240__.RAST.CDS.598

Subsystem: Fatty acid synthesis